Pathway: Chloroalkane and chloroalkene degradation - Rhodoferax sp. BAB1
KEGG pathway rhob00625
Organism: Rhodoferax sp. BAB1 (Prokaryotes > Bacteria > Betaproteobacteria > Rhodoferax)
Genes are placed on KEGG's reference pathway by orthology. The organism may not use every step.
Only part of this genome's gene assignments is listed here.
Class: Metabolism > Xenobiotics biodegradation and metabolism

[Reactions]
  1,2-Dichloroethane => 2-Chloroethanol. 1,2-Dichloroethane + H2O <=> 2-Chloroethanol + Hydrochloric acid (R05284, EC 3.8.1.5). Catalysed by haloalkane dehalogenase: tadA (HTY51_07565).
  Chloroacetic acid => Glycolate. Chloroacetic acid + H2O <=> Glycolate + Hydrochloric acid (R05287, EC 3.8.1.2). Catalysed by 2-haloacid dehalogenase: HTY51_17690.
  trans-1,3-Dichloropropene => trans-3-Chloro-2-propene-1-ol. trans-1,3-Dichloropropene + H2O <=> trans-3-Chloro-2-propene-1-ol + Hydrochloric acid (R05367, EC 3.8.1.5). Catalysed by haloalkane dehalogenase: tadA.
  cis-1,3-Dichloropropene => cis-3-Chloro-2-propene-1-ol. cis-1,3-Dichloropropene + H2O <=> cis-3-Chloro-2-propene-1-ol + Hydrochloric acid (R05368, EC 3.8.1.5). Catalysed by haloalkane dehalogenase: tadA.
